AGORA2 Staphylococcus aureus subsp aureus VRS10: NAD metabolism
Organism: Staphylococcus aureus subsp aureus VRS10
10 reactions and 8 genes.

- ATP + NAD+ -> ADP + H+ + NADP+ in the cytosol. NAD Kinase (EC 2.7.1.23), encoded by MQS_RS09965. Rhea 18632; KEGG R00104; MetaNetX MNXR101882.
- dTTP + NAD+ -> dTDP + H+ + NADP+ in the cytosol. NAD kinase (dTTP) (EC 2.7.1.23), encoded by MQS_RS09965. MetaNetX MNXR94325.
- phosphate + N-Ribosylnicotinamide <-> H+ + Nicotinamide + alpha-D-Ribose 1-phosphate in the cytosol. Purine-Nucleoside Phosphorylase (EC 2.4.2.-, 2.4.2.1), encoded by MQS_RS06140 or MQS_RS16125. KEGG R02294; MetaNetX MNXR103048.
- H2O + Nicotinamide -> Nicotinate + Ammonium in the cytosol. nicotinamidase (EC 3.5.1.19), encoded by MQS_RS15115. MetaNetX MNXR83458.
- H+ + Nicotinate + 5-Phospho-alpha-D-ribose 1-diphosphate -> Nicotinate D-ribonucleotide + Diphosphate in the cytosol. NAPRTase (EC 2.4.2.11), encoded by MQS_RS15090. MetaNetX MNXR101910.
- ATP + H+ + Nicotinate D-ribonucleotide -> Deamino-NAD+ + Diphosphate in the cytosol. Nicotinate-Nucleotide Adenylyltransferase (EC 2.7.7.1, 2.7.7.18), encoded by 1116223.3.1555_4.peg. Rhea 22863; KEGG R03005; MetaNetX MNXR101978.
- ATP + Deamino-NAD+ + Ammonium -> AMP + H+ + NAD+ + Diphosphate in the cytosol. NAD synthase (nh3) (EC 6.3.1.5, 6.3.5.1), encoded by 1116223.3.1884.peg. Rhea 21191; KEGG R00189; MetaNetX MNXR101897.
- 5,6-Dimethylbenzimidazole + Nicotinate D-ribonucleotide -> N1-(5-Phospho-alpha-D-ribosyl)-5,6-dimethylbenzimidazole + H+ + Nicotinate in the cytosol. Nicotinate-nucleotide dimethylbenzimidazole phosphoribosyltransferase (EC 2.4.2.21), no gene assigned. MetaNetX MNXR3837.
- H+ + Nicotinate + alpha-D-Ribose 1-phosphate <-> Nicotinate D-ribonucleoside + phosphate in the cytosol. nucleotide phosphatase (EC 2.4.2.1), encoded by MQS_RS06140 or MQS_RS16125. MetaNetX MNXR3856.
- H2O + Nicotinate D-ribonucleotide -> Nicotinate D-ribonucleoside + phosphate in the cytosol. Nicotinate D-Ribonucleotide Phosphohydrolase (EC 3.1.3.-, 3.1.3.5), encoded by MQS_RS19150. Rhea 30938; KEGG R03346; MetaNetX MNXR102027.

Genes: MQS_RS09965, 1116223.3.1884.peg, MQS_RS15090, MQS_RS15115, 1116223.3.1555_4.peg, MQS_RS06140, MQS_RS16125, MQS_RS19150